AGORA2 Salmonella enterica subsp enterica serovar Enteritidis str SL913: Nucleotide salvage pathway
Organism: Salmonella enterica subsp enterica serovar Enteritidis str SL913
4 reactions and 6 genes.

1. Adenine Phosphoribosyltransferase (ADPT), EC 2.4.2.7, 2.4.2.8
   Adenine + 5-Phospho-alpha-D-ribose 1-diphosphate → AMP + Diphosphate  (cytosol)
   Genes: WP_000127350.1 or SEEEL913_RS27595
   Rhea 16612; KEGG R00190; MetaNetX MNXR95482

2. Guanine Phosphoribosyltransferase (GUAPRT), EC 2.4.2.22, 2.4.2.7, 2.4.2.8
   Guanine + 5-Phospho-alpha-D-ribose 1-diphosphate → GMP + Diphosphate  (cytosol)
   Genes: SEEEL913_RS41410 or SEEEL913_RS32985
   Rhea 25427; KEGG R01229; MetaNetX MNXR100409

3. Hypoxanthine Phosphoribosyltransferase (Hypoxanthine) (HXPRT), EC 2.4.2.8
   Hypoxanthine + 5-Phospho-alpha-D-ribose 1-diphosphate → IMP + Diphosphate  (cytosol)
   Genes: SEEEL913_RS41410
   Rhea 17976; KEGG R01132; MetaNetX MNXR100752

4. uracil phosphoribosyltransferase (UPPRT), EC 2.4.2.9
   5-Phospho-alpha-D-ribose 1-diphosphate + uracil → Diphosphate + UMP  (cytosol)
   Genes: unknown gene and (WP_000706208.1 or SEEEL913_RS28875)
   KEGG R00966; MetaNetX MNXR105142

Genes: WP_000127350.1, SEEEL913_RS27595, SEEEL913_RS41410, SEEEL913_RS32985, WP_000706208.1, SEEEL913_RS28875